Cardiolipin Biosynthesis CL(a-13:0/16:0/18:2(9Z,11Z)/a-21:0) (SMP0684796)

Organism: Rattus norvegicus
Category: Metabolite Pathway / Metabolic
Propagated by homology from SMP0234692

Summary
Cardiolipin (CL) is an important component of the inner mitochondrial membrane where it constitutes about 20% of the total lipid composition. It is essential for the optimal function of numerous enzymes that are involved in mitochondrial energy metabolism (Wikipedia). Cardiolipin biosynthesis occurs mainly in the mitochondria, but there also exists an alternative synthesis route for CDP-diacylglycerol that takes place in the endoplasmic reticulum. This second route may supplement this pathway. All membrane-localized enzymes are coloured dark green in the image. First, dihydroxyacetone phosphate (or glycerone phosphate) from glycolysis is used by the cytosolic enzyme glycerol-3-phosphate dehydrogenase [NAD(+)] to synthesize sn-glycerol 3-phosphate. Second, the mitochondrial outer membrane enzyme glycerol-3-phosphate acyltransferase esterifies an acyl-group to the sn-1 position of sn-glycerol 3-phosphate to form 1-acyl-sn-glycerol 3-phosphate (lysophosphatidic acid or LPA). Third, the enzyme 1-acyl-sn-glycerol-3-phosphate acyltransferase converts LPA into phosphatidic acid (PA or 1,2-diacyl-sn-glycerol 3-phosphate) by esterifying an acyl-group to the sn-2 position of the glycerol backbone. PA is then transferred to the inner mitochondrial membrane to continue cardiolipin synthesis. Fourth, magnesium-dependent phosphatidate cytidylyltransferase catalyzes the conversion of PA into CDP-diacylglycerol. Fifth, CDP-diacylglycerol--glycerol-3-phosphate 3-phosphatidyltransferase synthesizes phosphatidylglycerophosphate (PGP). Sixth, phosphatidylglycerophosphatase and protein-tyrosine phosphatase dephosphorylates PGP to form phosphatidylglycerol (PG). Last, cardiolipin synthase catalyzes the synthesis of cardiolipin by transferring a phosphatidyl group from a second CDP-diacylglycerol to PG. It requires a divalent metal cation cofactor.

References
PMID 15057822, PMID 22673903, PMID 15489334, PMID 15632090